AGORA2 Klebsiella pneumoniae subsp pneumoniae KPNIH2: Beta-alanine metabolism
Organism: Klebsiella pneumoniae subsp pneumoniae KPNIH2
8 reactions and 29 genes.
Reactions are grouped by the subsystem they have in other AGORA2 strains.

reaction | equation | compartment | EC | gene rule | PMID
Aminobutyraldehyde Dehydrogenase | 4-Aminobutanal + H2O + NAD+ -> 4-Aminobutanoate + 2 H+ + NADH | cytoplasm | 1.2.1.-, 1.2.1.19, 1.2.1.3 | KPNIH2_RS11120 or WP_004151035.1 or WP_004151810.1 or WP_004151779.1 or WP_004151568.1 or WP_004152003.1 or WP_004150814.1 or WP_002915818.1 or WP_002901243.1 or KPNIH2_RS10075 or KPNIH2_RS20030 or KPNIH2_RS13135 or KPNIH2_RS13105 or WP_002920570.1 or WP_002913227.1 or KPNIH2_RS09065 or WP_002905425.1 or KPNIH2_RS19395 or KPNIH2_RS16240 | -
4-Aminobutyraldehyde:nad[c]+ oxidoreductase | 4-Aminobutanal + H2O + NADP+ <-> 4-Aminobutanoate + 2 H+ + NADPH | cytoplasm | 1.2.1.3 | WP_002915818.1 or WP_002901243.1 or KPNIH2_RS10075 or KPNIH2_RS20030 or KPNIH2_RS11120 or WP_004151035.1 or WP_004151810.1 or WP_004151779.1 or WP_004151568.1 or WP_004152003.1 or WP_004150814.1 | -
Aspartate 1-Decarboxylase | L-aspartate + H+ -> beta-alanine + CO2 | cytoplasm | 4.1.1.11, 4.1.1.15 | 1087441.3.3963.peg | -
beta-Alanyl-N(pai)-methyl-L-histidine hydrolase | Anserine + H2O <-> 3-Methylhistidine + beta-alanine | cytoplasm | - | WP_004152060.1 | -
N-(D-1-carboxyethyl)-beta-alanine:NAD+ oxidoreductase(beta-alanine-forming) | beta-Alanopine + H2O + NAD+ <-> beta-alanine + H+ + NADH + Pyruvate | cytoplasm | - | KPNIH2_RS14700 or WP_002894255.1 or WP_002888320.1 or KPNIH2_RS00285 | -
N-Acetyl-beta-alanine amidohydrolase | H2O + N-Acetyl-beta-alanine <-> Acetate + beta-alanine | cytoplasm | - | WP_002894747.1 or KPNIH2_RS25305 | -
beta-Alanyl-CoA cmmonia-lyase | beta-Alanyl-CoA <-> H+ + Ammonium + acryloyl-CoA(4-) | cytoplasm | - | KPNIH2_RS09450 or WP_004146283.1 | -
Beta-Aminopropion Aldehyde:NAD+ Oxidoreductase | beta-Aminopropion aldehyde + H2O + NAD+ -> beta-alanine + 2 H+ + NADH | cytoplasm | - | WP_004150814.1 or WP_004152003.1 or WP_004151568.1 or WP_004151810.1 or WP_004151779.1 or WP_004151035.1 or KPNIH2_RS11120 or KPNIH2_RS20030 or KPNIH2_RS10075 or WP_002901243.1 or WP_002915818.1 or KPNIH2_RS16240 | -